One subsystem of AGORA2 Escherichia coli KTE34, a genome-scale metabolic model of Escherichia coli KTE34, version 2.01: 26 reactions and 45 genes.

1. 2-O-alpha-mannosyl-6-phosphate-D-glycerate hydrolase
   Water + 2(alpha-D-Mannosyl-6-phosphate)-D-glycerate <=> D-glycerate + D-Mannose 6-phosphate  (cytosol)
   Genes: WP_000648976.1

2. Mannose-6-Phosphate Isomerase, EC 5.3.1.8
   D-Mannose 6-phosphate <=> D-Fructose 6-phosphate  (cytosol)
   Genes: WEY_RS14670 or WP_001170664.1 or WEY_RS12065

3. ADP:D-fructose-6-phosphate 1-phosphotransferase
   ADP + D-Fructose 6-phosphate <=> AMP + D-Fructose 1,6-bisphosphate + proton  (cytosol)
   Genes: WEY_RS01225 or WP_001300603.1 or WP_000621656.1 or WP_016231021.1

4. mannitol-1-phosphate 5-dehydrogenase, EC 1.1.1.17
   D-Mannitol 1-phosphate + Nicotinamide adenine dinucleotide <=> D-Fructose 6-phosphate + proton + Nicotinamide adenine dinucleotide - reduced  (cytosol)
   Genes: (WP_000645420.1 or WP_014640693.1 or WEY_RS02085 or WP_071524870.1 or WP_071524900.1) or (WP_000645420.1 or WP_014640693.1 or WEY_RS02085 or WP_071524870.1 or WP_071524900.1)

5. sorbitol-6-phosphate dehydrogenase, EC 1.1.1.140
   Nicotinamide adenine dinucleotide + D-Sorbitol 6-phosphate <=> D-Fructose 6-phosphate + proton + Nicotinamide adenine dinucleotide - reduced  (cytosol)
   Genes: WEY_RS06920 or WEY_RS06920

6. Phosphomannomutase, EC 5.4.2.8
   D-Mannose 1-phosphate <=> D-Mannose 6-phosphate  (cytosol)
   Genes: WEY_RS12070

7. D-Fructose 2-phosphate phosphatase
   beta-D-Fructose 2-phosphate + Water <=> D-Fructose + proton + hydrogenphosphate  (cytosol)
   Genes: WP_001336489.1

8. Hexokinase (D-Fructose:ATP), EC 2.7.1.1, 2.7.1.4
   ATP + D-Fructose => ADP + D-Fructose 6-phosphate + proton  (cytosol)

9. Ketohexokinase, EC 2.7.1.3
   ATP + D-Fructose => ADP + D-Fructose 1-phosphate + proton  (cytosol)
   Genes: WEY_RS00215

10. D-Fructose 1-Phosphate D-Glyceraldehyde-3-Phosphate-Lyase, EC 4.1.2.13
   D-Fructose 1-phosphate <=> Dihydroxyacetone phosphate + D-Glyceraldehyde  (cytosol)
   Genes: WEY_RS05890 or WP_000440781.1

11. L-fuculose 1-phosphate aldolase, EC 4.1.2.17
   L-Fuculose 1-phosphate <=> Dihydroxyacetone phosphate + (S)-lactaldehyde  (cytosol)
   Genes: WEY_RS06470 or WEY_RS04560

12. D-mannitol dehydrogenase, EC 1.1.1.67, 1.1.1.11
   D-Mannitol + Nicotinamide adenine dinucleotide <=> D-Fructose + proton + Nicotinamide adenine dinucleotide - reduced  (cytosol)
   Genes: WP_001005232.1 or WEY_RS11875

13. xylose isomerase, EC 5.3.1.5
   D-glucose <=> D-Fructose  (cytosol)
   Genes: (WP_005761013.1 or WEY_RS02260 or WP_001149591.1) or (WEY_RS22690 or WP_000789986.1)

14. ATP:erythritol 4-phosphotransferase
   ATP + Erythritol <=> ADP + D-Erythritol 4-phosphate  (cytosol)
   Genes: WP_000136788.1 or WEY_RS00445

15. Fructose-2, 6-Bisphosphate 2-Phosphatase, EC 3.1.3.46
   beta-D-fructofuranose 2,6-bisphosphate(4-) + Water => D-Fructose 6-phosphate + hydrogenphosphate  (cytosol)
   Genes: WEY_RS18615

16. L-fucose isomerase, EC 5.3.1.25
   L-fucose <=> L-fuculose  (cytosol)
   Genes: WP_000724158.1 or WEY_RS06455

17. L-fuculokinase, EC 2.7.1.51
   ATP + L-fuculose => ADP + L-Fuculose 1-phosphate + proton  (cytosol)
   Genes: WP_000808393.1 or WEY_RS06450

18. Fucokinase, EC 2.7.1.52
   ATP + L-fucose => ADP + L-Fucose 1-phosphate + proton  (cytosol)
   Genes: WEY_RS16950 or WP_000091263.1

19. Hexokinase (D-Mannose:ATP), EC 2.7.1.1, 2.7.1.7
   ATP + D-Mannose => ADP + proton + D-Mannose 6-phosphate  (cytosol)

20. Mannose-1-Phosphate Guanylyltransferase (GDP), EC 2.7.7.22
   GDP + proton + D-Mannose 1-phosphate => GDP-alpha-D-mannose(2-) + hydrogenphosphate  (cytosol)
   Genes: WEY_RS12065 or WEY_RS12065

21. GDP-D-Mannose Dehydratase, EC 4.2.1.47
   GDP-alpha-D-mannose(2-) => GDP-4-dehydro-6-deoxy-alpha-D-mannose(2-) + Water  (cytosol)
   Genes: WEY_RS12045 or WP_000048190.1

22. GDP-L-Fucose Synthase, EC 1.1.1.271
   GDP-4-dehydro-6-deoxy-alpha-D-mannose(2-) + proton + Nicotinamide adenine dinucleotide phosphate - reduced => GDP-L-fucose(2-) + Nicotinamide adenine dinucleotide phosphate  (cytosol)
   Genes: WEY_RS12050

23. Alpha-galactosidase (EC 3.2.1.22)
   Water + mannotriose (beta-1,4) <=> D-Galactose + Melibiose  (cytosol)
   Genes: WEY_RS22235

24. mannitol 1 phosphatase
   Water + D-Mannitol 1-phosphate => D-Mannitol + hydrogenphosphate  (cytosol)
   Genes: WEY_RS10325

25. salicylaldehyde:NAD+ oxidoreductase
   Water + Nicotinamide adenine dinucleotide + Salicylaldehyde <=> 2 proton + Nicotinamide adenine dinucleotide - reduced + Salicylic acid, o-Hydroxybenzoic acid  (cytosol)
   Genes: WP_000799956.1 or WEY_RS03080

26. L-sorbose 1-phosphate reductase, EC 1.1.1.-
   Nicotinamide adenine dinucleotide phosphate - reduced + L-Sorbose 1-phosphate <=> Nicotinamide adenine dinucleotide phosphate + D-Sorbitol 6-phosphate  (cytosol)
   Genes: WP_000853199.1

Genes: WEY_RS01225, WP_001300603.1, WP_000621656.1, WP_016231021.1, WP_000648976.1, WP_001336489.1, WP_000136788.1, WEY_RS00445, WEY_RS05890, WP_000440781.1, WEY_RS18615, WP_000724158.1, WEY_RS06455, WP_000808393.1, WEY_RS06450, WEY_RS06470, WEY_RS04560, WEY_RS16950, WP_000091263.1, WEY_RS12050, WEY_RS12045, WP_000048190.1, WEY_RS00215, WP_000645420.1, WP_014640693.1, WEY_RS02085, WP_071524870.1, WP_071524900.1, WEY_RS12065, WEY_RS14670, WP_001170664.1, WEY_RS22235, WP_001005232.1, WEY_RS11875, WEY_RS10325, WEY_RS12070, WEY_RS06920, WP_000799956.1, WEY_RS03080, WP_000853199.1, WP_005761013.1, WEY_RS02260, WP_001149591.1, WEY_RS22690, WP_000789986.1

Subsystem: Fructose and mannose metabolism